Microbial metabolism in diverse environments - Paracoccus aminophilus (part 2 of 2)
KEGG pathway pami01120
Organism: Paracoccus aminophilus (Prokaryotes > Bacteria > Alphaproteobacteria > Paracoccus)
Projected from a reference pathway through KEGG orthologs, so not all of it need apply to this organism.

Further reactions:
  (2R)-3-Sulfolactate <=> 3-Sulfopyruvate. (2R)-3-Sulfolactate + NAD+ <=> 3-Sulfopyruvate + NADH + H+ (R07136, EC 1.1.1.37). Catalysed by malate dehydrogenase: JCM7686_2576.
  L-Aspartate <=> 4-Phospho-L-aspartate. ATP + L-Aspartate <=> ADP + 4-Phospho-L-aspartate (R00480, EC 2.7.2.4). Catalysed by aspartate kinase: JCM7686_2962.
  4-Phospho-L-aspartate <=> L-Aspartate 4-semialdehyde. L-Aspartate 4-semialdehyde + Orthophosphate + NADP+ <=> 4-Phospho-L-aspartate + NADPH + H+ (R02291, EC 1.2.1.11). Catalysed by aspartate-semialdehyde dehydrogenase: JCM7686_3419.
  L-Aspartate 4-semialdehyde <=> L-2,4-Diaminobutanoate. L-Glutamate + L-Aspartate 4-semialdehyde <=> 2-Oxoglutarate + L-2,4-Diaminobutanoate (R06977, EC 2.6.1.76). Catalysed by L-2,4-diaminobutyrate transaminase: JCM7686_pAMI4p146.
  2-Dehydro-3-deoxy-D-gluconate <=> 2-Dehydro-3-deoxy-6-phospho-D-gluconate. ATP + 2-Dehydro-3-deoxy-D-gluconate <=> ADP + 2-Dehydro-3-deoxy-6-phospho-D-gluconate (R01541, EC 2.7.1.45). Catalysed by 2-dehydro-3-deoxygluconokinase: JCM7686_1173, JCM7686_pAMI4p159.
  3-Oxopropanoate <=> Acetyl-CoA. 3-Oxopropanoate + CoA + NAD+ <=> Acetyl-CoA + CO2 + NADH + H+ (R00705, EC 1.2.1.18, 1.2.1.27). Catalysed by malonate-semialdehyde dehydrogenase (acetylating) / methylmalonate-semialdehyde dehydrogenase: JCM7686_0697.
  3-Oxopropanoate <=> Acetyl-CoA. 3-Oxopropanoate + CoA + NADP+ <=> Acetyl-CoA + CO2 + NADPH + H+ (R00706, EC 1.2.1.18). Catalysed by malonate-semialdehyde dehydrogenase (acetylating) / methylmalonate-semialdehyde dehydrogenase: JCM7686_0697.
  Oxaloacetate <=> Phosphoenolpyruvate. ATP + Oxaloacetate <=> ADP + Phosphoenolpyruvate + CO2 (R00341, EC 4.1.1.49). Catalysed by phosphoenolpyruvate carboxykinase (ATP): JCM7686_0645.
  Methanol <=> Formaldehyde. Methanol + 2 Ferricytochrome cL <=> Formaldehyde + 2 Ferrocytochrome cL + 2 H+ (R01146, EC 1.1.2.10). Catalysed by lanthanide-dependent methanol dehydrogenase: JCM7686_0090.
  Thiosulfate <=> Sulfate. Thiosulfate + 5 H2O + 8 Ferricytochrome c <=> 2 Sulfate + 8 Ferrocytochrome c + 10 H+ (R10151). Catalysed by sulfur-oxidizing protein SoxY: JCM7686_3387.
  2-Methylcitrate <=> (Z)-But-2-ene-1,2,3-tricarboxylate. 2-Methylcitrate <=> (Z)-But-2-ene-1,2,3-tricarboxylate + H2O (R04424, EC 4.2.1.79). Catalysed by 2-methylcitrate dehydratase: JCM7686_pAMI6p127.
  Acetaldehyde <=> Acetate. Acetaldehyde + NAD+ + H2O <=> Acetate + NADH + H+ (R00710, EC 1.2.1.3). Catalysed by aldehyde dehydrogenase (NAD+): JCM7686_1061, JCM7686_1762, JCM7686_1806, JCM7686_3319, JCM7686_3330, JCM7686_pAMI1p045, JCM7686_pAMI6p027.
  Acetaldehyde <=> Acetate. Acetaldehyde + NADP+ + H2O <=> Acetate + NADPH + H+ (R00711, EC 1.2.1.-). Catalysed by aldehyde dehydrogenase: JCM7686_3396.
  Glycolate <=> Glyoxylate. Glycolate + NADP+ <=> Glyoxylate + NADPH + H+ (R00465, EC 1.1.1.79). Catalysed by glyoxylate/hydroxypyruvate reductase: JCM7686_1610.
  Glycolate <=> Glyoxylate. Glycolate + Oxygen <=> Glyoxylate + Hydrogen peroxide (R00475, EC 1.1.3.15). Catalysed by glycolate dehydrogenase FAD-linked subunit: JCM7686_2356; glycolate dehydrogenase FAD-binding subunit: JCM7686_2355; glycolate dehydrogenase iron-sulfur subunit: JCM7686_2354.
  Glycolate <=> Glyoxylate. Glycolate + Acceptor <=> Glyoxylate + Reduced acceptor (R00476, EC 1.1.99.14). Catalysed by glycolate dehydrogenase FAD-linked subunit: JCM7686_2356; glycolate dehydrogenase FAD-binding subunit: JCM7686_2355; glycolate dehydrogenase iron-sulfur subunit: JCM7686_2354.
  Glycolate <=> Glyoxylate. Glycolate + NAD+ <=> Glyoxylate + NADH + H+ (R00717, EC 1.1.1.26). Catalysed by glyoxylate reductase: JCM7686_2867.
  Succinate <=> Succinyl-CoA. Succinyl-CoA + Acetate <=> Acetyl-CoA + Succinate (R10343, EC 2.8.3.18). Catalysed by succinyl-CoA:acetate CoA-transferase: JCM7686_0928.
  (S)-Malate <=> Glyoxylate. (S)-Malate + CoA <=> Acetyl-CoA + H2O + Glyoxylate (R00472, EC 2.3.3.9). Catalysed by malate synthase: JCM7686_1627, JCM7686_pAMI6p120.
  Pyruvate <=> Phosphoenolpyruvate. ATP + Pyruvate <=> ADP + Phosphoenolpyruvate (R00200, EC 2.7.1.40). Catalysed by pyruvate kinase: JCM7686_0404.
  Pyruvate <=> Acetyl-CoA. Pyruvate + CoA + NAD+ <=> Acetyl-CoA + CO2 + NADH + H+ (R00209, EC 1.2.1.104). Catalysed by pyruvate dehydrogenase E1 component subunit alpha: JCM7686_1055; pyruvate dehydrogenase E1 component subunit beta: JCM7686_1054; dihydrolipoyl dehydrogenase: JCM7686_2526, JCM7686_2588, JCM7686_3331; pyruvate dehydrogenase E2 component (dihydrolipoyllysine-residue acetyltransferase): JCM7686_1053.
  Pyruvate + Succinate semialdehyde <=> 2,4-Dihydroxyhept-2-enedioate. Succinate semialdehyde + Pyruvate <=> 2,4-Dihydroxyhept-2-enedioate (R01647, EC 4.1.2.52). Catalysed by 4-hydroxy-2-oxoheptanedioate aldolase: JCM7686_0128.
  Succinate semialdehyde <=> Succinate. Succinate semialdehyde + NAD+ + H2O <=> Succinate + NADH + H+ (R00713, EC 1.2.1.16). Catalysed by succinate-semialdehyde dehydrogenase / glutarate-semialdehyde dehydrogenase: JCM7686_0425, JCM7686_0986, JCM7686_1400, JCM7686_pAMI4p147.
  Succinate semialdehyde <=> Succinate. Succinate semialdehyde + NADP+ + H2O <=> Succinate + NADPH + H+ (R00714, EC 1.2.1.16, 1.2.1.79). Catalysed by succinate-semialdehyde dehydrogenase / glutarate-semialdehyde dehydrogenase: JCM7686_0425, JCM7686_0986, JCM7686_1400, JCM7686_pAMI4p147.
  (S)-3-Hydroxybutanoyl-CoA <=> Acetoacetyl-CoA. (S)-3-Hydroxybutanoyl-CoA + NADP+ <=> Acetoacetyl-CoA + NADPH + H+ (R01976, EC 1.1.1.157). Catalysed by 3-hydroxybutyryl-CoA dehydrogenase: JCM7686_0361.
  L-Glutamate <=> L-Glutamine. 2 L-Glutamate + NADP+ <=> L-Glutamine + 2-Oxoglutarate + NADPH + H+ (R00114, EC 1.4.1.13). Catalysed by glutamate synthase (NADPH) large chain: JCM7686_3020; glutamate synthase (NADPH) small chain: JCM7686_3018.
  2-Oxoglutarate <=> Succinyl-CoA. 2-Oxoglutarate + CoA + NAD+ <=> Succinyl-CoA + CO2 + NADH + H+ (R08549, EC 1.2.1.105). Catalysed by 2-oxoglutarate dehydrogenase E1 component: JCM7686_2582; dihydrolipoyl dehydrogenase: JCM7686_2526, JCM7686_2588, JCM7686_3331; 2-oxoglutarate dehydrogenase E2 component (dihydrolipoamide succinyltransferase): JCM7686_2583.
  4-Aminobutanoate <=> Succinate semialdehyde. 4-Aminobutanoate + 2-Oxoglutarate <=> Succinate semialdehyde + L-Glutamate (R01648, EC 2.6.1.19). Catalysed by 4-aminobutyrate aminotransferase / (S)-3-amino-2-methylpropionate transaminase / 5-aminovalerate transaminase: JCM7686_3367.
  4-Aminobutanoate <=> Succinate semialdehyde. 4-Aminobutanoate + Pyruvate <=> Succinate semialdehyde + L-Alanine (R10178, EC 2.6.1.96). Catalysed by 4-aminobutyrate---pyruvate transaminase: JCM7686_1171, JCM7686_1757, JCM7686_2098.
  L-Glutamate <=> L-Glutamyl-tRNA(Glu). tRNA(Glu) + L-Glutamate + ATP <=> L-Glutamyl-tRNA(Glu) + Diphosphate + AMP (R05578, EC 6.1.1.17). Catalysed by glutamyl-tRNA synthetase: JCM7686_2340, JCM7686_2948.
  5-Aminolevulinate <=> Porphobilinogen. 2 5-Aminolevulinate <=> Porphobilinogen + 2 H2O (R00036, EC 4.2.1.24). Catalysed by porphobilinogen synthase: JCM7686_2158.
  Hydroxymethylbilane <=> Uroporphyrinogen III. Hydroxymethylbilane <=> Uroporphyrinogen III + H2O (R03165, EC 4.2.1.75). Catalysed by uroporphyrinogen-III synthase: JCM7686_0543.
  Uroporphyrinogen III <=> Precorrin 2. 2 S-Adenosyl-L-methionine + Uroporphyrinogen III <=> 2 S-Adenosyl-L-homocysteine + Precorrin 2 (R03194, EC 2.1.1.107). Catalysed by uroporphyrin-III C-methyltransferase: JCM7686_0355.
  Isocitrate <=> Glyoxylate. Isocitrate <=> Succinate + Glyoxylate (R00479, EC 4.1.3.1). Catalysed by isocitrate/methylisocitrate lyase: JCM7686_pAMI6p121.
  3-Phospho-D-glycerate <=> 3-Phosphonooxypyruvate. 3-Phospho-D-glycerate + NAD+ <=> 3-Phosphonooxypyruvate + NADH + H+ (R01513, EC 1.1.1.95). Catalysed by D-3-phosphoglycerate dehydrogenase / 2-oxoglutarate reductase: JCM7686_1441, JCM7686_3155.
  D-Ribose 5-phosphate <=> 5-Phospho-alpha-D-ribose 1-diphosphate. ATP + D-Ribose 5-phosphate <=> AMP + 5-Phospho-alpha-D-ribose 1-diphosphate (R01049, EC 2.7.6.1). Catalysed by ribose-phosphate pyrophosphokinase: JCM7686_2144.
  N6-Hydroxy-L-lysine <=> N6-Acetyl-N6-hydroxy-L-lysine. Acetyl-CoA + N6-Hydroxy-L-lysine <=> CoA + N6-Acetyl-N6-hydroxy-L-lysine (R03168, EC 2.3.1.102). Catalysed by acetyl CoA:N6-hydroxylysine acetyl transferase: JCM7686_pAMI4p057.
  D-Lysine <=> 6-Amino-2-oxohexanoate. D-Lysine + 2-Oxo acid <=> 6-Amino-2-oxohexanoate + D-Amino acid (R02851, EC 2.6.1.21). Catalysed by D-alanine transaminase: JCM7686_1436, JCM7686_3170, JCM7686_pAMI5p211.
  L-Serine <=> O-Acetyl-L-serine. L-Serine + Acetyl-CoA <=> O-Acetyl-L-serine + CoA (R00586, EC 2.3.1.30). Catalysed by serine O-acetyltransferase: JCM7686_0609, JCM7686_1192, JCM7686_pAMI5p008.
  Hydrogen sulfide + O-Acetyl-L-serine <=> Acetate + L-Cysteine. O-Acetyl-L-serine + Hydrogen sulfide <=> L-Cysteine + Acetate (R00897, EC 2.5.1.47). Catalysed by cysteine synthase: JCM7686_1027, JCM7686_pAMI5p186.
  L-Serine <=> 5,10-Methylenetetrahydromethanopterin. L-Serine + 5,6,7,8-Tetrahydromethanopterin <=> 5,10-Methylenetetrahydromethanopterin + Glycine + H2O (R09099, EC 2.1.2.1). Catalysed by glycine hydroxymethyltransferase: JCM7686_1666, JCM7686_2770, JCM7686_2900, JCM7686_pAMI5p249.
  2-Phospho-D-glycerate <=> 3-Phospho-D-glycerate (R01518, EC 5.4.2.12). Catalysed by 2,3-bisphosphoglycerate-independent phosphoglycerate mutase: JCM7686_0391.
  alpha-D-Glucose 6-phosphate <=> beta-D-Fructose 6-phosphate (R02740, EC 5.3.1.9). Catalysed by glucose-6-phosphate isomerase: JCM7686_0841.
  3-Fumarylpyruvate <=> Fumarate + Pyruvate. 3-Fumarylpyruvate + H2O <=> Fumarate + Pyruvate (R01085, EC 3.7.1.20). Catalysed by fumarylpyruvate hydrolase: JCM7686_3285.
  Formate <=> CO2. Formate + NAD+ <=> H+ + CO2 + NADH (R00519, EC 1.17.1.9). Catalysed by formate dehydrogenase: JCM7686_2088, JCM7686_pAMI1p027; formate dehydrogenase major subunit: JCM7686_0641, JCM7686_3479, JCM7686_3480; formate dehydrogenase iron-sulfur subunit: JCM7686_0640, JCM7686_3478; formate dehydrogenase subunit delta: JCM7686_0643; formate dehydrogenase subunit gamma: JCM7686_0639, JCM7686_3477.
  2,3-Dihydroxytoluene <=> 2-Hydroxy-6-keto-2,4-heptadienoate. 2,3-Dihydroxytoluene + Oxygen <=> 2-Hydroxy-6-keto-2,4-heptadienoate (R04089, EC 1.13.11.2). Catalysed by catechol 2,3-dioxygenase: JCM7686_0927.
  Methylamine <=> Formaldehyde. Methylamine + H2O + 2 Amicyanin <=> Formaldehyde + Ammonia + 2 Reduced amicyanin + 2 H+ (R00606, EC 1.4.9.1). Catalysed by methylamine dehydrogenase light chain: JCM7686_0166; methylamine dehydrogenase heavy chain: JCM7686_0163.
  Formaldehyde <=> S-(Hydroxymethyl)glutathione. Glutathione + Formaldehyde <=> S-(Hydroxymethyl)glutathione (R06982, EC 4.4.1.22). Catalysed by S-(hydroxymethyl)glutathione synthase: JCM7686_0085.
  S-(Hydroxymethyl)glutathione <=> S-Formylglutathione. S-(Hydroxymethyl)glutathione + NAD+ <=> S-Formylglutathione + NADH + H+ (R06983, EC 1.1.1.284). Catalysed by S-(hydroxymethyl)glutathione dehydrogenase / alcohol dehydrogenase: JCM7686_0086.
  S-Formylglutathione <=> Formate. S-Formylglutathione + H2O <=> Formate + Glutathione (R00527, EC 3.1.2.12). Catalysed by S-formylglutathione hydrolase: JCM7686_0089.
  Methylamine <=> N-Methyl-L-glutamate. Methylamine + L-Glutamate <=> Ammonia + N-Methyl-L-glutamate (R01586, EC 2.1.1.21). Catalysed by methylamine---glutamate N-methyltransferase subunit A: JCM7686_pAMI6p108; methylamine---glutamate N-methyltransferase subunit B: JCM7686_pAMI6p107; methylamine---glutamate N-methyltransferase subunit C: JCM7686_pAMI6p106.
  N-Methyl-L-glutamate <=> Formaldehyde. N-Methyl-L-glutamate + Acceptor + H2O <=> L-Glutamate + Formaldehyde + Reduced acceptor (R00609, EC 1.5.99.5). Catalysed by methylglutamate dehydrogenase subunit A: JCM7686_pAMI6p099; methylglutamate dehydrogenase subunit B: JCM7686_pAMI6p098; methylglutamate dehydrogenase subunit C: JCM7686_pAMI6p097; methylglutamate dehydrogenase subunit D: JCM7686_pAMI6p096.
  L-Aspartate 4-semialdehyde <=> (2S,4S)-4-Hydroxy-2,3,4,5-tetrahydrodipicolinate. L-Aspartate 4-semialdehyde + Pyruvate <=> (2S,4S)-4-Hydroxy-2,3,4,5-tetrahydrodipicolinate + H2O (R10147, EC 4.3.3.7). Catalysed by 4-hydroxy-tetrahydrodipicolinate synthase: JCM7686_0491, JCM7686_1800.
  3-Hydroxypimeloyl-CoA <=> 3-Oxopimeloyl-CoA. 3-Hydroxypimeloyl-CoA + NAD+ <=> 3-Oxopimeloyl-CoA + NADH + H+ (R05305, EC 1.1.1.35). Catalysed by 3-hydroxyacyl-CoA dehydrogenase / enoyl-CoA hydratase / 3-hydroxybutyryl-CoA epimerase: JCM7686_0626; 3-hydroxyacyl-CoA dehydrogenase: JCM7686_1135.
  Xanthine <=> Urate. Xanthine + NAD+ + H2O <=> Urate + NADH + H+ (R02103, EC 1.17.1.4). Catalysed by xanthine dehydrogenase small subunit: JCM7686_1655; xanthine dehydrogenase large subunit: JCM7686_1656.
  5-Hydroxyisourate <=> 5-Hydroxy-2-oxo-4-ureido-2,5-dihydro-1H-imidazole-5-carboxylate. 5-Hydroxyisourate + H2O <=> 5-Hydroxy-2-oxo-4-ureido-2,5-dihydro-1H-imidazole-5-carboxylate (R06601, EC 3.5.2.17). Catalysed by 5-hydroxyisourate hydrolase: JCM7686_1653.
  (S)-Allantoin <=> Allantoate. (S)-Allantoin + H2O <=> Allantoate (R02425, EC 3.5.2.5). Catalysed by allantoinase: JCM7686_pAMI4p189; allantoinase: JCM7686_1299.
  Ammonia <=> L-Glutamine. ATP + L-Glutamate + Ammonia <=> ADP + Orthophosphate + L-Glutamine (R00253, EC 6.3.1.2). Catalysed by glutamine synthetase: JCM7686_0717, JCM7686_1946, JCM7686_2352, JCM7686_pAMI6p105.
  (S)-Ureidoglycine <=> (S)-Ureidoglycolate. (S)-Ureidoglycine + H2O <=> (S)-Ureidoglycolate + Ammonia (R05554, EC 3.5.3.26). Catalysed by (S)-ureidoglycine aminohydrolase: JCM7686_1298.
  Acrylic acid <=> Acrylamide. Acrylic acid + Ammonia <=> Acrylamide + H2O (R05551, EC 3.5.1.4). Catalysed by amidase: JCM7686_1418, JCM7686_pAMI4p036.
  3'-Phosphoadenylyl sulfate <=> Adenylyl sulfate. 3'-Phosphoadenylyl sulfate + H2O <=> Adenylyl sulfate + Orthophosphate (R00508, EC 3.1.3.7). Catalysed by 3'(2'), 5'-bisphosphate nucleotidase: JCM7686_3034.
  O-Succinyl-L-homoserine + Hydrogen sulfide <=> L-Homocysteine + Succinate (R01288, EC 2.5.1.-). Catalysed by O-succinylhomoserine sulfhydrylase: JCM7686_0941.
  Hydrogen sulfide <=> Polysulfide. n Hydrogen sulfide + n Quinone <=> Polysulfide + n Hydroquinone (R10152, EC 1.8.5.4). Catalysed by sulfide:quinone oxidoreductase: JCM7686_pAMI8p141.
  3-Oxoadipate <=> 3-Oxoadipyl-CoA. Succinyl-CoA + 3-Oxoadipate <=> Succinate + 3-Oxoadipyl-CoA (R02990, EC 2.8.3.6). Catalysed by 3-oxoadipate CoA-transferase, alpha subunit: JCM7686_pAMI5p030; 3-oxoadipate CoA-transferase, beta subunit: JCM7686_pAMI5p031.
  Thiosulfate <=> Sulfite. Thiosulfate + Cyanide ion <=> Sulfite + Thiocyanate (R01931, EC 2.8.1.1). Catalysed by thiosulfate/3-mercaptopyruvate sulfurtransferase: JCM7686_0436, JCM7686_pAMI1p096.
  Parapyruvate <=> Pyruvate. Parapyruvate <=> 2 Pyruvate (R00008, EC 4.1.3.17). Catalysed by 4-hydroxy-4-methyl-2-oxoglutarate aldolase: JCM7686_pAMI1p064.
  D-Glucose 1-phosphate <=> UDP-glucose. UTP + D-Glucose 1-phosphate <=> Diphosphate + UDP-glucose (R00289, EC 2.7.7.9). Catalysed by UTP--glucose-1-phosphate uridylyltransferase: JCM7686_3031.
  UDP-glucose <=> UDP-glucuronate. UDP-glucose + H2O + 2 NAD+ <=> UDP-glucuronate + 2 NADH + 2 H+ (R00286, EC 1.1.1.22). Catalysed by UDPglucose 6-dehydrogenase: JCM7686_0116.
  4-Carboxy-4-hydroxy-2-oxoadipate <=> Pyruvate + Oxaloacetate. 4-Carboxy-4-hydroxy-2-oxoadipate <=> Oxaloacetate + Pyruvate (R00350, EC 4.1.3.17). Catalysed by 4-hydroxy-4-methyl-2-oxoglutarate aldolase: JCM7686_pAMI1p064.
  O-Phospho-L-serine <=> L-Serine. O-Phospho-L-serine + H2O <=> L-Serine + Orthophosphate (R00582, EC 3.1.3.3). Catalysed by phosphoserine phosphatase: JCM7686_3157.
  (R)-Lactate <=> Pyruvate. (R)-Lactate + NAD+ <=> Pyruvate + NADH + H+ (R00704, EC 1.1.1.28). Catalysed by D-lactate dehydrogenase (quinone): JCM7686_pAMI4p048.
  Ethanol <=> Acetaldehyde. Ethanol + NAD+ <=> Acetaldehyde + NADH + H+ (R00754, EC 1.1.1.1). Catalysed by S-(hydroxymethyl)glutathione dehydrogenase / alcohol dehydrogenase: JCM7686_0086.
  D-Fructose 1-phosphate <=> Glycerone phosphate. D-Fructose 1-phosphate <=> Glycerone phosphate + D-Glyceraldehyde (R02568, EC 4.1.2.13). Catalysed by fructose-bisphosphate aldolase, class I: JCM7686_0855.
  alpha-D-Glucose <=> beta-D-Glucose (R01602, EC 5.1.3.3). Catalysed by aldose 1-epimerase: JCM7686_3309.
  beta-D-Glucose <=> beta-D-Glucose 6-phosphate. ATP + beta-D-Glucose <=> ADP + beta-D-Glucose 6-phosphate (R01600, EC 2.7.1.2). Catalysed by glucokinase: JCM7686_pAMI5p229.
  alpha-D-Glucose <=> alpha-D-Glucose 6-phosphate. ATP + alpha-D-Glucose <=> ADP + alpha-D-Glucose 6-phosphate (R01786, EC 2.7.1.2). Catalysed by glucokinase: JCM7686_pAMI5p229.
  D-Glucose 1-phosphate <=> alpha-D-Glucose 6-phosphate (R00959, EC 5.4.2.2). Catalysed by phosphoglucomutase: JCM7686_0139.
  Butanoyl-CoA <=> Crotonoyl-CoA. Butanoyl-CoA + FAD <=> FADH2 + Crotonoyl-CoA (R01175, EC 1.3.8.1). Catalysed by butyryl-CoA dehydrogenase: JCM7686_pAMI5p172.
  Pyridoxamine <=> Pyridoxal. Pyridoxamine + H2O + Oxygen <=> Pyridoxal + Ammonia + Hydrogen peroxide (R01710, EC 1.4.3.5). Catalysed by pyridoxamine 5'-phosphate oxidase: JCM7686_0768.
  Pyridoxine <=> Pyridoxal. Pyridoxine + Oxygen <=> Pyridoxal + Hydrogen peroxide (R01711, EC 1.4.3.5). Catalysed by pyridoxamine 5'-phosphate oxidase: JCM7686_0768.
  O-Phospho-L-homoserine <=> L-Threonine. O-Phospho-L-homoserine + H2O <=> L-Threonine + Orthophosphate (R01466, EC 4.2.3.1). Catalysed by threonine synthase: JCM7686_0920.
  L-Threonine <=> Glycine. L-Threonine <=> Glycine + Acetaldehyde (R00751, EC 4.1.2.48). Catalysed by threonine aldolase: JCM7686_1383.
  L-Homoserine <=> L-Aspartate 4-semialdehyde. L-Homoserine + NAD+ <=> L-Aspartate 4-semialdehyde + NADH + H+ (R01773, EC 1.1.1.3). Catalysed by homoserine dehydrogenase: JCM7686_1915.
  L-Homoserine <=> L-Aspartate 4-semialdehyde. L-Homoserine + NADP+ <=> L-Aspartate 4-semialdehyde + NADPH + H+ (R01775, EC 1.1.1.3). Catalysed by homoserine dehydrogenase: JCM7686_1915.
  L-Homoserine <=> O-Succinyl-L-homoserine. Succinyl-CoA + L-Homoserine <=> CoA + O-Succinyl-L-homoserine (R01777, EC 2.3.1.46). Catalysed by homoserine O-succinyltransferase/O-acetyltransferase: JCM7686_0677.
  4-Hydroxyphenylacetate <=> 3,4-Dihydroxyphenylacetate. 4-Hydroxyphenylacetate + Oxygen + NADH + H+ <=> 3,4-Dihydroxyphenylacetate + NAD+ + H2O (R02698, EC 1.14.14.9). Catalysed by 4-hydroxyphenylacetate 3-monooxygenase: JCM7686_pAMI6p015.
  N-Succinyl-LL-2,6-diaminoheptanedioate <=> LL-2,6-Diaminoheptanedioate. N-Succinyl-LL-2,6-diaminoheptanedioate + H2O <=> Succinate + LL-2,6-Diaminoheptanedioate (R02734, EC 3.5.1.18). Catalysed by succinyl-diaminopimelate desuccinylase: JCM7686_0655, JCM7686_1057, JCM7686_pAMI4p075.
  LL-2,6-Diaminoheptanedioate <=> meso-2,6-Diaminoheptanedioate (R02735, EC 5.1.1.7). Catalysed by diaminopimelate epimerase: JCM7686_0224.
  meso-2,6-Diaminoheptanedioate <=> L-Lysine. meso-2,6-Diaminoheptanedioate <=> L-Lysine + CO2 (R00451, EC 4.1.1.20). Catalysed by diaminopimelate decarboxylase: JCM7686_0520, JCM7686_pAMI5p005.
  2-Carboxy-2,5-dihydro-5-oxofuran-2-acetate <=> 2-Oxo-2,3-dihydrofuran-5-acetate. 2-Carboxy-2,5-dihydro-5-oxofuran-2-acetate <=> 2-Oxo-2,3-dihydrofuran-5-acetate + CO2 (R03470, EC 4.1.1.44). Catalysed by 4-carboxymuconolactone decarboxylase: JCM7686_2498.
  3-Hydroxy-3-(4-methylpent-3-en-1-yl)glutaryl-CoA <=> 7-Methyl-3-oxo-6-octenoyl-CoA. 3-Hydroxy-3-(4-methylpent-3-en-1-yl)glutaryl-CoA <=> 7-Methyl-3-oxo-6-octenoyl-CoA + Acetate (R08090, EC 4.1.3.4). Catalysed by hydroxymethylglutaryl-CoA lyase: JCM7686_2360.
  (2E)-5-Methylhexa-2,4-dienoyl-CoA <=> 3-Hydroxy-5-methylhex-4-enoyl-CoA. (2E)-5-Methylhexa-2,4-dienoyl-CoA + H2O <=> 3-Hydroxy-5-methylhex-4-enoyl-CoA (R08093, EC 4.2.1.17). Catalysed by 3-hydroxyacyl-CoA dehydrogenase / enoyl-CoA hydratase / 3-hydroxybutyryl-CoA epimerase: JCM7686_0626.
  3-Hydroxy-5-methylhex-4-enoyl-CoA <=> 5-Methyl-3-oxo-4-hexenoyl-CoA. 3-Hydroxy-5-methylhex-4-enoyl-CoA + NAD+ <=> 5-Methyl-3-oxo-4-hexenoyl-CoA + NADH + H+ (R08094, EC 1.1.1.35). Catalysed by 3-hydroxyacyl-CoA dehydrogenase / enoyl-CoA hydratase / 3-hydroxybutyryl-CoA epimerase: JCM7686_0626.
  O-Phospho-L-serine <=> 3-Phosphonooxypyruvate. O-Phospho-L-serine + 2-Oxoglutarate <=> 3-Phosphonooxypyruvate + L-Glutamate (R04173, EC 2.6.1.52). Catalysed by phosphoserine aminotransferase: JCM7686_3156.
  2,3,4,5-Tetrahydrodipicolinate <=> (2S,4S)-4-Hydroxy-2,3,4,5-tetrahydrodipicolinate. 2,3,4,5-Tetrahydrodipicolinate + NAD+ + H2O <=> (2S,4S)-4-Hydroxy-2,3,4,5-tetrahydrodipicolinate + NADH + H+ (R04198, EC 1.17.1.8). Catalysed by 4-hydroxy-tetrahydrodipicolinate reductase: JCM7686_3447.
  2,3,4,5-Tetrahydrodipicolinate <=> (2S,4S)-4-Hydroxy-2,3,4,5-tetrahydrodipicolinate. 2,3,4,5-Tetrahydrodipicolinate + NADP+ + H2O <=> (2S,4S)-4-Hydroxy-2,3,4,5-tetrahydrodipicolinate + NADPH + H+ (R04199, EC 1.17.1.8). Catalysed by 4-hydroxy-tetrahydrodipicolinate reductase: JCM7686_3447.
  2,3,4,5-Tetrahydrodipicolinate <=> N-Succinyl-2-L-amino-6-oxoheptanedioate. Succinyl-CoA + 2,3,4,5-Tetrahydrodipicolinate + H2O <=> CoA + N-Succinyl-2-L-amino-6-oxoheptanedioate (R04365, EC 2.3.1.117). Catalysed by 2,3,4,5-tetrahydropyridine-2,6-dicarboxylate N-succinyltransferase: JCM7686_0380.
  N-Succinyl-LL-2,6-diaminoheptanedioate <=> N-Succinyl-2-L-amino-6-oxoheptanedioate. N-Succinyl-LL-2,6-diaminoheptanedioate + 2-Oxoglutarate <=> N-Succinyl-2-L-amino-6-oxoheptanedioate + L-Glutamate (R04475, EC 2.6.1.17). Catalysed by acetylornithine/N-succinyldiaminopimelate aminotransferase: JCM7686_3060.
  3-Sulfocatechol <=> 2-Hydroxymuconate. 3-Sulfocatechol + Oxygen + H2O <=> 2-Hydroxymuconate + Sulfite (R07795, EC 1.13.11.2). Catalysed by catechol 2,3-dioxygenase: JCM7686_0927.
  Chloroacetaldehyde <=> Chloroacetic acid. Chloroacetaldehyde + NAD+ + H2O <=> Chloroacetic acid + NADH + H+ (R05286, EC 1.2.1.3). Catalysed by aldehyde dehydrogenase (NAD+): JCM7686_1061, JCM7686_1762, JCM7686_1806, JCM7686_3319, JCM7686_3330, JCM7686_pAMI1p045, JCM7686_pAMI6p027.
  Chloroacetic acid <=> Glycolate. Chloroacetic acid + H2O <=> Glycolate + Hydrochloric acid (R05287, EC 3.8.1.2). Catalysed by 2-haloacid dehalogenase: JCM7686_0127.
  trans-3-Chloro-2-propene-1-ol <=> trans-3-Chloroallyl aldehyde. trans-3-Chloro-2-propene-1-ol + NAD+ <=> trans-3-Chloroallyl aldehyde + NADH + H+ (R05233, EC 1.1.1.1). Catalysed by S-(hydroxymethyl)glutathione dehydrogenase / alcohol dehydrogenase: JCM7686_0086.
  trans-3-Chloroallyl aldehyde <=> trans-3-Chloroacrylic acid. trans-3-Chloroallyl aldehyde + H2O <=> trans-3-Chloroacrylic acid + 2 H+ (R05237, EC 1.2.1.3). Catalysed by aldehyde dehydrogenase (NAD+): JCM7686_1061, JCM7686_1762, JCM7686_1806, JCM7686_3319, JCM7686_3330, JCM7686_pAMI1p045, JCM7686_pAMI6p027.
  cis-3-Chloro-2-propene-1-ol <=> cis-3-Chloroallyl aldehyde. cis-3-Chloro-2-propene-1-ol + NAD+ <=> cis-3-Chloroallyl aldehyde + NADH + H+ (R05234, EC 1.1.1.1). Catalysed by S-(hydroxymethyl)glutathione dehydrogenase / alcohol dehydrogenase: JCM7686_0086.
  cis-3-Chloroallyl aldehyde <=> cis-3-Chloroacrylic acid. cis-3-Chloroallyl aldehyde + H2O <=> cis-3-Chloroacrylic acid + 2 H+ (R05238, EC 1.2.1.3). Catalysed by aldehyde dehydrogenase (NAD+): JCM7686_1061, JCM7686_1762, JCM7686_1806, JCM7686_3319, JCM7686_3330, JCM7686_pAMI1p045, JCM7686_pAMI6p027.
  3-Vinylcatechol <=> 2-Hydroxy-6-oxoocta-2,4,7-trienoate. 3-Vinylcatechol + Oxygen <=> 2-Hydroxy-6-oxoocta-2,4,7-trienoate (R05404, EC 1.13.11.2). Catalysed by catechol 2,3-dioxygenase: JCM7686_0927.
  Phenylpropanoate <=> cis-3-(Carboxy-ethyl)-3,5-cyclo-hexadiene-1,2-diol. Phenylpropanoate + Oxygen + NADH + H+ <=> cis-3-(Carboxy-ethyl)-3,5-cyclo-hexadiene-1,2-diol + NAD+ (R06782, EC 1.14.12.19). Catalysed by 3-phenylpropionate/trans-cinnamate dioxygenase ferredoxin reductase component: JCM7686_0501.
  4-Chlorocatechol <=> 5-Chloro-2-hydroxymuconic semialdehyde. 4-Chlorocatechol + Oxygen <=> 5-Chloro-2-hydroxymuconic semialdehyde (R05406, EC 1.13.11.2). Catalysed by catechol 2,3-dioxygenase: JCM7686_0927.
  Trimethylamine N-oxide <=> Trimethylamine. Trimethylamine + NADPH + H+ + Oxygen <=> Trimethylamine N-oxide + NADP+ + H2O (R05623, EC 1.14.13.148). Catalysed by trimethylamine monooxygenase: JCM7686_pAMI6p076, JCM7686_pAMI6p102.
  Ferulate <=> Feruloyl-CoA. Ferulate + CoA + ATP <=> Feruloyl-CoA + Products of ATP breakdown (R05744, EC 6.2.1.34). Catalysed by trans-feruloyl-CoA synthase: JCM7686_1719.
  4-Hydroxyphenacyl alcohol <=> 4-Hydroxybenzoate. 4-Hydroxyphenacyl alcohol + Oxygen <=> 4-Hydroxybenzoate + Formate (R01305, EC 1.13.11.41). Catalysed by 2,4'-dihydroxyacetophenone dioxygenase: JCM7686_pAMI4p153.
  1-Hydroxymethylnaphthalene <=> 1-Naphthaldehyde. 1-Hydroxymethylnaphthalene + NAD+ <=> 1-Naphthaldehyde + NADH + H+ (R06917, EC 1.1.1.1). Catalysed by S-(hydroxymethyl)glutathione dehydrogenase / alcohol dehydrogenase: JCM7686_0086.
  (2-Naphthyl)methanol <=> 2-Naphthaldehyde. (2-Naphthyl)methanol + NAD+ <=> 2-Naphthaldehyde + NADH + H+ (R06927, EC 1.1.1.1). Catalysed by S-(hydroxymethyl)glutathione dehydrogenase / alcohol dehydrogenase: JCM7686_0086.
  2-Phenylacetamide <=> Phenylacetic acid. 2-Phenylacetamide + H2O <=> Phenylacetic acid + Ammonia (R02540, EC 3.5.1.4). Catalysed by amidase: JCM7686_1418, JCM7686_pAMI4p036.
  Benzamide <=> Benzoate. Benzamide + H2O <=> Benzoate + Ammonia (R05590, EC 3.5.1.4). Catalysed by amidase: JCM7686_1418, JCM7686_pAMI4p036.
  L-Fucose <=> L-Fucono-1,5-lactone. L-Fucose + NAD+ <=> L-Fucono-1,5-lactone + NADH + H+ (R08926, EC 1.1.1.122). Catalysed by D-threo-aldose 1-dehydrogenase: JCM7686_1801.
  D-erythro-3-Hydroxyaspartate <=> Glyoxylate + Glycine. D-erythro-3-Hydroxyaspartate <=> Glycine + Glyoxylate (R09718, EC 4.1.3.41). Catalysed by 3-hydroxy-D-aspartate aldolase: JCM7686_1649, JCM7686_1733.
  Methanesulfonic acid <=> Sulfite. Methanesulfonic acid + Reduced FMN + Oxygen <=> FMN + Sulfite + H2O + Formaldehyde (R10206, EC 1.14.14.34, 1.14.14.5). Catalysed by FMN reductase: JCM7686_2742; alkanesulfonate monooxygenase: JCM7686_pAMI4p100.

Other genes on the map:
  JCM7686_pAMI6p129: methylisocitrate lyase [K03417; EC 4.1.3.30]
  JCM7686_1496: ferredoxin [K04755]

Modules complete in this genome:
  Pentose phosphate pathway (Pentose phosphate cycle) (M00004)
  Pentose phosphate pathway, oxidative phase, glucose-6P => ribulose-5P (M00006)
  Pentose phosphate pathway, non-oxidative phase, fructose-6P => ribose-5P (M00007)
  Entner-Doudoroff pathway, glucose-6P => glyceraldehyde-3P + pyruvate (M00008)
  Ethylmalonyl pathway (M00373)
  Phosphate acetyltransferase-acetate kinase pathway, acetyl-CoA => acetate (M00579)
  CAM (Crassulacean acid metabolism), dark (M00168)
  CAM (Crassulacean acid metabolism), light (M00169)
  Methylcitrate cycle (M00982)
